Purine metabolism in an organism or community that the file does not name
Subsystem of BPE_RA3 (Devlin-Moyer/macaw), a genome-scale metabolic model of an organism or community that the file does not name. It holds 54 reactions and 39 genes.

1. ATP phosphohydrolase, EC 3.6.1.3, 3.6.1.5, 3.6.1.8, 3.6.1.15
   H2O + ATP => ADP + Orthophosphate  (system)
   Genes: BP2860 or BP2722 or BP2481

2. ATP diphosphate-lyase (cyclizing; 3',5'-cyclic-AMP-forming), EC 4.6.1.1
   ATP => Diphosphate + 3',5'-Cyclic AMP  (system)
   Genes: BP0760

3. adenosine 3',5'-phosphate 5'-nucleotidohydrolase, EC 3.1.4.17, 3.1.4.53
   H2O + 3',5'-Cyclic AMP => AMP  (system)
   Genes: BP0123 or BP3747

4. P1,P4-bis(5'-adenosyl)-tetraphosphate nucleotidebisphosphohydrolase, EC 3.6.1.41
   H2O + P1,P4-Bis(5'-adenosyl)tetraphosphate => 2 ADP  (system)
   Genes: BP0324

5. ATP:AMP phosphotransferase, EC 2.7.4.3
   ATP + AMP <=> 2 ADP  (system)
   Genes: BP2769

6. AMP phosphoribohydrolase, EC 3.2.2.4
   H2O + AMP => D-Ribose 5-phosphate + Adenine  (system)
   Genes: BP1583

7. AMP:diphosphate phospho-D-ribosyltransferase, EC 2.4.2.7, 2.4.2.8
   Diphosphate + AMP <=> 5-Phospho-alpha-D-ribose 1-diphosphate + Adenine  (system)
   Genes: BP0264

8. 5-phosphoribosylamine:diphosphate phospho-alpha-D-ribosyltransferase (glutamate-amidating), EC 2.4.2.14
   Diphosphate + L-Glutamate + 5-Phosphoribosylamine <=> H2O + L-Glutamine + 5-Phospho-alpha-D-ribose 1-diphosphate  (system)
   Genes: BP1415

9. Xanthosine-5'-phosphate:L-glutamine amido-ligase (AMP-forming), EC 6.3.5.2
   H2O + ATP + L-Glutamine + Xanthosine 5'-phosphate <=> Diphosphate + AMP + L-Glutamate + GMP  (system)
   Genes: BP2624

10. 5'-Phosphoribosylformylglycinamide:L-glutamine amido-ligase (ADP-forming), EC 6.3.5.3
   H2O + ATP + L-Glutamine + 5'-Phosphoribosyl-N-formylglycinamide <=> ADP + Orthophosphate + L-Glutamate + 2-(Formamido)-N1-(5'-phosphoribosyl)acetamidine  (system)
   Genes: BP2668

11. 2-(Formamido)-N1-(5-phosphoribosyl)acetamidine cyclo-ligase (ADP-forming), EC 6.3.3.1
   ATP + 2-(Formamido)-N1-(5'-phosphoribosyl)acetamidine <=> ADP + Orthophosphate + Aminoimidazole ribotide  (system)
   Genes: BP0242

12. 5-amino-1-(5-phospho-D-ribosyl)imidazole:carbon-dioxide ligase (ADP-forming), EC 6.3.4.18
   ATP + HCO3- + Aminoimidazole ribotide <=> ADP + Orthophosphate + 5-Carboxyamino-1-(5-phospho-D-ribosyl)imidazole  (system)
   Genes: BP1527

13. 5-carboxyamino-1-(5-phospho-D-ribosyl)imidazole carboxymutase, EC 5.4.99.18
   5-Carboxyamino-1-(5-phospho-D-ribosyl)imidazole <=> 1-(5-Phospho-D-ribosyl)-5-amino-4-imidazolecarboxylate  (system)
   Genes: BP1526

14. 1-(5-Phosphoribosyl)-5-amino-4-carboxyimidazole:L-aspartate ligase (ADP-forming), EC 6.3.2.6
   ATP + L-Aspartate + 1-(5-Phospho-D-ribosyl)-5-amino-4-imidazolecarboxylate <=> ADP + Orthophosphate + 1-(5'-Phosphoribosyl)-5-amino-4-(N-succinocarboxamide)-imidazole  (system)
   Genes: BP1521

15. 1-(5'-Phosphoribosyl)-5-amino-4-(N-succinocarboxamide)-imidazole AMP-lyase, EC 4.3.2.2
   1-(5'-Phosphoribosyl)-5-amino-4-(N-succinocarboxamide)-imidazole <=> Fumarate + 1-(5'-Phosphoribosyl)-5-amino-4-imidazolecarboxamide  (system)
   Genes: BP2890

16. N6-(1,2-dicarboxyethyl)AMP AMP-lyase (fumarate-forming), EC 4.3.2.2
   N6-(1,2-Dicarboxyethyl)-AMP <=> AMP + Fumarate  (system)
   Genes: BP2890

17. 1-(5'-Phosphoribosyl)-5-amino-4-imidazolecarboxamide:pyrophosphate phosphoribosyltransferase, EC 2.4.2.7
   Diphosphate + 1-(5'-Phosphoribosyl)-5-amino-4-imidazolecarboxamide <=> 5-Phospho-alpha-D-ribose 1-diphosphate + 5-Amino-4-imidazolecarboxyamide  (system)
   Genes: BP0264

18. GMP:diphosphate 5-phospho-alpha-D-ribosyltransferase, EC 2.4.2.7, 2.4.2.8, 2.4.2.22
   Diphosphate + GMP <=> 5-Phospho-alpha-D-ribose 1-diphosphate + Guanine  (system)
   Genes: BP0264

19. 10-Formyltetrahydrofolate:5'-phosphoribosyl-5-amino-4-imidazolecarboxamide formyltransferase, EC 2.1.2.3
   10-Formyltetrahydrofolate + 1-(5'-Phosphoribosyl)-5-amino-4-imidazolecarboxamide <=> Tetrahydrofolate + 1-(5'-Phosphoribosyl)-5-formamido-4-imidazolecarboxamide  (system)
   Genes: BP3416

20. 10-Formyltetrahydrofolate:5'-phosphoribosylglycinamide formyltransferase, EC 2.1.2.2
   10-Formyltetrahydrofolate + 5'-Phosphoribosylglycinamide <=> Tetrahydrofolate + 5'-Phosphoribosyl-N-formylglycinamide  (system)
   Genes: BP0702

21. IMP 1,2-hydrolase (decyclizing), EC 2.1.2.3, 3.5.4.10
   H2O + IMP <=> 1-(5'-Phosphoribosyl)-5-formamido-4-imidazolecarboxamide  (system)
   Genes: BP3416

22. ATP:GMP phosphotransferase, EC 2.7.4.8
   ATP + GMP <=> ADP + GDP  (system)
   Genes: BP1578

23. guanosine 5'-monophosphate phosphohydrolase, EC 3.1.3.5
   H2O + GMP <=> Orthophosphate + Guanosine  (system)
   Genes: BP1719

24. Xanthosine-5'-phosphate:ammonia ligase (AMP-forming), EC 6.3.5.2
   ATP + Ammonia + Xanthosine 5'-phosphate <=> Diphosphate + AMP + GMP  (system)
   Genes: BP2624

25. adenosine 5'-monophosphate phosphohydrolase, EC 3.1.3.5
   H2O + AMP <=> Orthophosphate + Adenosine  (system)
   Genes: BP1719

26. GTP diphosphohydrolase (diphosphate-forming);, EC 3.6.1.8, 3.6.1.-
   H2O + GTP => Diphosphate + GMP  (system)
   Genes: BP1593

27. ATP:GTP 3'-diphosphotransferase, EC 2.7.6.5
   ATP + GTP => AMP + Guanosine 3'-diphosphate 5'-triphosphate  (system)
   Genes: BP1576 or BP3587

28. guanosine 3'-diphosphate 5'-triphosphate 5'-phosphohydrolase, EC 3.6.1.11, 3.6.1.40
   H2O + Guanosine 3'-diphosphate 5'-triphosphate <=> Orthophosphate + Guanosine 3',5'-bis(diphosphate)  (system)
   Genes: BP1073

29. guanosine-3',5'-bis(diphosphate) 3'-diphosphohydrolase, EC 3.1.7.2
   H2O + Guanosine 3',5'-bis(diphosphate) <=> Diphosphate + GDP  (system)
   Genes: BP1576

30. GTP:pyruvate 2-O-phosphotransferase, EC 2.7.1.40
   Pyruvate + GTP <=> GDP + Phosphoenolpyruvate  (system)
   Genes: BP3333

31. dATP:pyruvate 2-O-phosphotransferase, EC 2.7.1.40
   Pyruvate + dATP <=> Phosphoenolpyruvate + dADP  (system)
   Genes: BP3333

32. dGTP:pyruvate 2-O-phosphotransferase, EC 2.7.1.40
   Pyruvate + dGTP <=> Phosphoenolpyruvate + dGDP  (system)
   Genes: BP3333

33. 2'-Deoxyguanosine 5'-diphosphate:oxidized-thioredoxin 2'-oxidoreductase, EC 1.17.4.1
   H2O + Thioredoxin disulfide + dGDP <=> GDP + Thioredoxin  (system)
   Genes: BP2983 or BP2984

34. 2'-Deoxyadenosine 5'-diphosphate:oxidized-thioredoxin 2'-oxidoreductase, EC 1.17.4.1
   H2O + dADP + Thioredoxin disulfide <=> ADP + Thioredoxin  (system)
   Genes: BP2983 or BP2984

35. ATP:dGMP phosphotransferase, EC 2.7.4.8, 2.7.4.12
   ATP + dGMP <=> ADP + dGDP  (system)
   Genes: BP1578

36. ATP:dAMP phosphotransferase, EC 2.7.4.3, 2.7.4.11
   ATP + dAMP <=> ADP + dADP  (system)
   Genes: BP2769

37. GTP diphosphate-lyase (cyclizing; 3',5'-cyclic-GMP-forming), EC 4.6.1.1, 4.6.1.2
   GTP => Diphosphate + 3',5'-Cyclic GMP  (system)
   Genes: BP0760

38. ATP:sulfate adenylyltransferase, EC 2.7.7.4
   ATP + Sulfate <=> Diphosphate + Adenylyl sulfate  (system)
   Genes: BP0970A

39. Inosine 5'-triphosphate pyrophosphohydrolase, EC 3.6.1.8, 3.6.1.-
   H2O + ITP => Diphosphate + IMP  (system)
   Genes: BP1593

40. inosine 5'-monophosphate phosphohydrolase, EC 3.1.3.5, 3.1.3.99
   H2O + IMP <=> Orthophosphate + Inosine  (system)
   Genes: BP1719

41. IMP:NAD+ oxidoreductase, EC 1.1.1.205
   H2O + NAD+ + IMP <=> NADH + H+ + Xanthosine 5'-phosphate  (system)
   Genes: BP2625

42. xanthosine 5'-phosphate phosphohydrolase, EC 3.1.3.5
   H2O + Xanthosine 5'-phosphate <=> Orthophosphate + Xanthosine  (system)
   Genes: BP1719

43. IMP:L-aspartate ligase (GDP-forming), EC 6.3.4.4
   GTP + L-Aspartate + IMP <=> Orthophosphate + GDP + N6-(1,2-Dicarboxyethyl)-AMP  (system)
   Genes: BP2188

44. hypoxanthine:NAD+ oxidoreductase, EC 1.17.1.4
   H2O + NAD+ + Hypoxanthine <=> NADH + H+ + Xanthine  (system)
   Genes: BP0684A or BP2126 or BP2127

45. xanthine:NAD+ oxidoreductase, EC 1.17.1.4
   H2O + NAD+ + Xanthine <=> NADH + H+ + Urate  (system)
   Genes: BP0684A or BP2126 or BP2127

46. 2'-Deoxyguanosine 5'-triphosphate diphosphohydrolase, EC 3.6.1.-
   H2O + dGTP => Diphosphate + dGMP  (system)
   Genes: BP1593

47. 2'-deoxyguanosine 5'-monophosphate phosphohydrolase, EC 3.1.3.5, 3.1.3.89
   H2O + dGMP <=> Orthophosphate + Deoxyguanosine  (system)
   Genes: BP1719

48. dGTP triphosphohydrolase, EC 3.1.5.1
   H2O + dGTP => Deoxyguanosine + Triphosphate  (system)
   Genes: BP3658

49. 2'-deoxyadenosine 5'-monophosphate phosphohydrolase, EC 3.1.3.5, 3.1.3.89
   H2O + dAMP <=> Orthophosphate + Deoxyadenosine  (system)
   Genes: BP1719

50. XTP pyrophosphohydrolase;, EC 3.6.1.66, 3.6.1.-
   H2O + XTP => Diphosphate + Xanthosine 5'-phosphate  (system)
   Genes: BP1593

51. (S)-ureidoglycolate:NAD+ oxidoreductase, EC 1.1.1.154, 1.1.1.350
   NAD+ + (-)-Ureidoglycolate <=> NADH + H+ + Oxalureate  (system)
   Genes: BP2780 or BP0379

52. (S)-Ureidoglycolate:NADP+ oxidoreductase, EC 1.1.1.154
   NADP+ + (-)-Ureidoglycolate <=> NADPH + H+ + Oxalureate  (system)
   Genes: BP2780 or BP0379

53. 2'-Deoxyinosine-5'-triphosphate pyrophosphohydrolase;, EC 3.6.1.66, 3.6.1.-
   H2O + dITP => Diphosphate + 2'-Deoxyinosine 5'-phosphate  (system)
   Genes: BP1593

54. 5-Phospho-D-ribosylamine:glycine ligase (ADP-forming), EC 6.3.4.13
   ATP + Glycine + 5-Phosphoribosylamine <=> ADP + Orthophosphate + 5'-Phosphoribosylglycinamide  (system)
   Genes: BP2309